One subsystem of AGORA2 Acinetobacter pittii CIP 70 29, a genome-scale metabolic model of Acinetobacter pittii CIP 70 29, version 2.01: 3 reactions and 3 genes.

reaction | equation | compartment | EC | gene rule | PMID
Guanine Phosphoribosyltransferase | Guanine + 5-Phospho-alpha-D-ribose 1-diphosphate => GMP + Diphosphate | cytosol | 2.4.2.22, 2.4.2.7, 2.4.2.8 | F928_RS04200 | -
Hypoxanthine Phosphoribosyltransferase (Hypoxanthine) | Hypoxanthine + 5-Phospho-alpha-D-ribose 1-diphosphate => IMP + Diphosphate | cytosol | 2.4.2.8 | F928_RS04200 | -
uracil phosphoribosyltransferase | 5-Phospho-alpha-D-ribose 1-diphosphate + uracil => Diphosphate + UMP | cytosol | 2.4.2.9 | unknown gene and (F928_RS10995 or WP_002120045.1) | -

Subsystem: Nucleotide salvage pathway